Triacylglycerol Degradation TG(18:0/20:1(11Z)/20:0) (SMP0012715, PW013578)

Organism: Arabidopsis thaliana
Category: Metabolite Pathway / Metabolic

Description
In higher plants, the primary seed storage reserve is triacylglycerol rather than carbohydrates. Thus, triacylglycerol degradation is an important pathway from which plants obtain energy for growth. First, triacylglycerol lipase, an enzyme localized to the oil body (storage vacuole) membrane, catalyzes the conversion of a triglyceride into a 1,2-diglyceride. Second, the predicted enzyme diglyceride lipase (coloured orange in the image) is theorized to catalyze the conversion of a 1,2-diglyceride iinto a 2-acylglycerol. Third, a 2-acylglycerol is spontaneously converted into a 1-monoglyceride. Fourth, acylhydrolase catalyzes the conversion of a 1-monoglyceride into glycerol. Fifth, glycerol kinase catalyzes the conversion of glycerol into glycerol 3-phosphate. Sixth, glycerol-3-phosphate dehydrogenase (coloured dark green in the image), localized to the mitochondrial inner membrane, catalyzes the conversion of glycerol 3-phosphate into glycerone phosphate.

Reactions and transport
1. Water + TG(18:0/20:1(11Z)/20:0) => Arachidic acid + Hydrogen Ion + DG(18:0/20:1(11Z)/0:0); catalysed by triacylglycerol lipase (SDP1); EC 3.1.1.3
2. Water + DG(18:0/20:1(11Z)/0:0) => Stearic acid + Hydrogen Ion + MG(0:0/20:1(11Z)/0:0); catalysed by diglyceride lipase (?); EC 3.1.1.34/3.1.1.79
3. MG(0:0/20:1(11Z)/0:0) => MG(20:1(11Z)/0:0/0:0); spontaneous
4. Water + MG(20:1(11Z)/0:0/0:0) => Glycerol + Hydrogen Ion + 11Z-Eicosenoic acid; catalysed by acylhydrolase (DSEL); EC 3.1.1.23
5. Glycerol + Adenosine triphosphate <=> Adenosine diphosphate + Hydrogen Ion + Glycerol 3-phosphate; catalysed by glycerol kinase (NHO1); EC 2.7.1.30
6. Transport: Glycerol 3-phosphate [Cytosol] => Glycerol 3-phosphate [Mitochondrial Inner Membrane]; transporter: glycerol 3-phosphate transporter (?)
7. Glycerol 3-phosphate + an electron-transfer quinone => Glycerone phosphate + electron-transfer quinol; catalysed by glycerol-3-phosphate dehydrogenase (SDP6); EC 1.1.5.3

Linked pathways
diacylglycerol and triacylglycerol biosynthesis via TG(18:0/20:1(11Z)/20:0)

Proteins
glycerol kinase (NHO1, Q9M8L4); acylhydrolase (DSEL, O49523); glycerol 3-phosphate transporter (?, Z0Z000); glycerol-3-phosphate dehydrogenase (SDP6, Q9SS48); diglyceride lipase (?, Z0Z000); triacylglycerol lipase (SDP1, Q9LZA6)

Metabolites
11Z-Eicosenoic acid; Adenosine diphosphate; Adenosine triphosphate; Arachidic acid; DG(18:0/20:1(11Z)/0:0); Glycerol; Glycerol 3-phosphate; Glycerone phosphate; Hydrogen Ion; MG(0:0/20:1(11Z)/0:0); MG(20:1(11Z)/0:0/0:0); Stearic acid; TG(18:0/20:1(11Z)/20:0); Water; an electron-transfer quinone; electron-transfer quinol

References
PMID 22303259, PMID 21477884, PMID 14756771, PMID 12586344, PMID 11130712, PMID 27862469, PMID 11130713